Fatty acid synthesis in Escherichia coli KTE7
Subsystem of AGORA2 Escherichia coli KTE7, a genome-scale metabolic model of Escherichia coli KTE7, version 2.01. It holds 133 reactions and 16 genes.

1. 10-methyl-trans-undec-2-enoyl-ACPNAD+ oxidoreductase (A-specific), EC 1.3.1.9
   10-methyl-trans-undec-2-enoyl-ACP + H+ + NADH => 10-methyl-undecanoyl-ACP + NAD+  (cytosol)
   Genes: WAW_RS14480

2. 10-methyl-undecanoyl-ACPmalonyl-[acyl-carrier-protein] C-acyltransferase (decarboxylating), EC 2.3.1.41
   10-methyl-undecanoyl-ACP + H+ + Malonyl-[acyl-carrier protein] => 12-methyl-3-oxo-tridecanoyl-ACP + acyl carrier protein + CO2  (cytosol)
   Genes: WAW_RS16930 and WAW_RS16910

3. 12-methyl-3-oxo-tridecanoyl-ACPNADP+ oxidoreductase, EC 1.1.1.100
   12-methyl-3-oxo-tridecanoyl-ACP + H+ + NADPH <=> 12-methyl-3-hydroxy-tridecanoyl-ACP + NADP+  (cytosol)
   Genes: WAW_RS16920 or WAW_RS23360

4. Fatty-acyl-ACP synthase (n-C14:0ACP), reversed
   acyl carrier protein + CO2 + H2O + Myristoyl-ACP (n-C14:0ACP) + 2 NADP+ => Dodecanoyl-ACP (n-C12:0ACP) + 3 H+ + Malonyl-[acyl-carrier protein] + 2 NADPH  (cytosol)

5. 3-oxoacyl-[acyl-carrier-protein] synthase (n-C14:0), EC 2.3.1.41
   Dodecanoyl-ACP (n-C12:0ACP) + H+ + Malonyl-[acyl-carrier protein] => 3-Oxotetradecanoyl-[acyl-carrier protein] + acyl carrier protein + CO2  (cytosol)
   Genes: (WAW_RS16930 and WAW_RS16910) or WAW_RS09350

6. 3-oxoacyl-[acyl-carrier-protein] reductase (n-C14:0), EC 1.1.1.100
   3-Oxotetradecanoyl-[acyl-carrier protein] + H+ + NADPH <=> (R)-3-Hydroxytetradecanoyl-[acyl-carrier protein] + NADP+  (cytosol)
   Genes: WAW_RS23360 or WAW_RS16920

7. 3-hydroxyacyl-[acyl-carrier-protein] dehydratase (n-C14:0), EC 4.2.1.59
   (R)-3-Hydroxytetradecanoyl-[acyl-carrier protein] => H2O + trans-Tetradec-2-enoyl-[acyl-carrier protein]  (cytosol)

8. enoyl-[acyl-carrier-protein] reductase (NADH) (n-C14:0), EC 1.3.1.9
   H+ + NADH + trans-Tetradec-2-enoyl-[acyl-carrier protein] => Myristoyl-ACP (n-C14:0ACP) + NAD+  (cytosol)
   Genes: WAW_RS14480

9. 3-oxoacyl-[acyl-carrier-protein] synthase (n-C16:0), EC 2.3.1.41
   H+ + Malonyl-[acyl-carrier protein] + Myristoyl-ACP (n-C14:0ACP) => 3-Oxohexadecanoyl-[acyl-carrier protein] + acyl carrier protein + CO2  (cytosol)
   Genes: (WAW_RS16930 and WAW_RS16910) or WAW_RS09350

10. 3-oxoacyl-[acyl-carrier-protein] reductase (n-C16:0), EC 1.1.1.100
   3-Oxohexadecanoyl-[acyl-carrier protein] + H+ + NADPH <=> R-3-hydroxypalmitoyl-[acyl-carrier protein] + NADP+  (cytosol)
   Genes: WAW_RS23360 or WAW_RS16920

11. 3-hydroxyacyl-[acyl-carrier-protein] dehydratase (n-C16:0), EC 4.2.1.59
   R-3-hydroxypalmitoyl-[acyl-carrier protein] => H2O + trans-Hexadec-2-enoyl-[acyl-carrier protein]  (cytosol)

12. enoyl-[acyl-carrier-protein] reductase (NADH) (n-C16:0), EC 1.3.1.9
   H+ + NADH + trans-Hexadec-2-enoyl-[acyl-carrier protein] => NAD+ + Palmitoyl-ACP (n-C16:0ACP)  (cytosol)
   Genes: WAW_RS14480

13. 3-oxoacyl-[acyl-carrier-protein] synthase (n-C18:0), EC 2.3.1.41
   H+ + Malonyl-[acyl-carrier protein] + Palmitoyl-ACP (n-C16:0ACP) => 3-Oxooctadecanoyl-[acyl-carrier protein] + acyl carrier protein + CO2  (cytosol)
   Genes: WAW_RS16910 and WAW_RS16930

14. 3-oxoacyl-[acyl-carrier-protein] reductase (n-C18:0), EC 1.1.1.100
   3-Oxooctadecanoyl-[acyl-carrier protein] + H+ + NADPH <=> (R)-3-Hydroxyoctadecanoyl-[acyl-carrier protein] + NADP+  (cytosol)
   Genes: WAW_RS23360 or WAW_RS16920

15. 3-hydroxyacyl-[acyl-carrier-protein] dehydratase (n-C18:0), EC 4.2.1.59
   (R)-3-Hydroxyoctadecanoyl-[acyl-carrier protein] => H2O + trans-octadec-2-enoyl-[acyl-carrier protein]  (cytosol)

16. enoyl-[acyl-carrier-protein] reductase (NADH) (n-C18:0), EC 1.3.1.9
   H+ + NADH + trans-octadec-2-enoyl-[acyl-carrier protein] => NAD+ + Octadecanoyl-ACP (n-C18:0ACP)  (cytosol)
   Genes: WAW_RS14480

17. 3-oxoacyl-[acyl-carrier-protein] synthase (n-C10:0), EC 2.3.1.41
   H+ + Malonyl-[acyl-carrier protein] + Octanoyl-ACP (n-C8:0ACP) => 3-Oxodecanoyl-[acyl-carrier protein] + acyl carrier protein + CO2  (cytosol)
   Genes: (WAW_RS16930 and WAW_RS16910) or WAW_RS09350

18. 3-oxoacyl-[acyl-carrier-protein] reductase (n-C10:0), EC 1.1.1.100
   3-Oxodecanoyl-[acyl-carrier protein] + H+ + NADPH <=> (R)-3-Hydroxydecanoyl-[acyl-carrier protein] + NADP+  (cytosol)
   Genes: WAW_RS16920 or WAW_RS23360

19. 3-hydroxyacyl-[acyl-carrier-protein] dehydratase (n-C10:0), EC 4.2.1.59
   (R)-3-Hydroxydecanoyl-[acyl-carrier protein] => H2O + trans-Dec-2-enoyl-[acyl-carrier protein]  (cytosol)

20. enoyl-[acyl-carrier-protein] reductase (NADH) (n-C10:0), EC 1.3.1.9
   H+ + NADH + trans-Dec-2-enoyl-[acyl-carrier protein] => Decanoyl-ACP (n-C10:0ACP) + NAD+  (cytosol)
   Genes: WAW_RS14480

21. 3-oxoacyl-[acyl-carrier-protein] synthase (n-C12:0), EC 2.3.1.41
   Decanoyl-ACP (n-C10:0ACP) + H+ + Malonyl-[acyl-carrier protein] => 3-Oxododecanoyl-[acyl-carrier protein] + acyl carrier protein + CO2  (cytosol)
   Genes: (WAW_RS16930 and WAW_RS16910) or WAW_RS09350

22. 3-oxoacyl-[acyl-carrier-protein] reductase (n-C12:0), EC 1.1.1.100
   3-Oxododecanoyl-[acyl-carrier protein] + H+ + NADPH <=> (R)-3-Hydroxydodecanoyl-[acyl-carrier protein] + NADP+  (cytosol)
   Genes: WAW_RS23360 or WAW_RS16920

23. 3-hydroxyacyl-[acyl-carrier-protein] dehydratase (n-C12:0), EC 4.2.1.59
   (R)-3-Hydroxydodecanoyl-[acyl-carrier protein] => H2O + trans-Dodec-2-enoyl-[acyl-carrier protein]  (cytosol)

24. enoyl-[acyl-carrier-protein] reductase (NADH) (n-C12:0), EC 1.3.1.9
   H+ + NADH + trans-Dodec-2-enoyl-[acyl-carrier protein] => Dodecanoyl-ACP (n-C12:0ACP) + NAD+  (cytosol)
   Genes: WAW_RS14480

25. 10-methyl-dodecanoyl-ACPmalonyl-[acyl-carrier-protein] C-acyltransferase (decarboxylating), EC 2.3.1.41
   10-methyl-dodecanoyl-ACP + H+ + Malonyl-[acyl-carrier protein] => 12-methyl-3-oxo-tetra-decanoyl-ACP + acyl carrier protein + CO2  (cytosol)
   Genes: WAW_RS16930 and WAW_RS16910

26. 12-methyl-3-oxo-tetra-decanoyl-ACPNADP+ oxidoreductase, EC 1.1.1.100
   12-methyl-3-oxo-tetra-decanoyl-ACP + H+ + NADPH <=> 12-methyl-3-hydroxy-tetra-decanoyl-ACP + NADP+  (cytosol)
   Genes: WAW_RS16920 or WAW_RS23360

27. 12-methyl-3-hydroxy-tetra-decanoyl-ACP hydro-lyase, EC 4.2.1.59
   12-methyl-3-hydroxy-tetra-decanoyl-ACP => 12-methyl-trans-tetra-dec-2-enoyl-ACP + H2O  (cytosol)

28. 12-methyl-trans-tetra-dec-2-enoyl-ACPNAD+ oxidoreductase (A-specific), EC 1.3.1.9
   12-methyl-trans-tetra-dec-2-enoyl-ACP + H+ + NADH => 12-methyl-tetra-decanoyl-ACP + NAD+  (cytosol)
   Genes: WAW_RS14480

29. 12-methyl-tetra-decanoyl-ACPmalonyl-[acyl-carrier-protein] C-acyltransferase (decarboxylating), EC 2.3.1.41
   12-methyl-tetra-decanoyl-ACP + H+ + Malonyl-[acyl-carrier protein] => 14-methyl-3-oxo-hexa-decanoyl-ACP + acyl carrier protein + CO2  (cytosol)
   Genes: WAW_RS16910 and WAW_RS16930

30. 14-methyl-3-oxo-hexa-decanoyl-ACPNADP+ oxidoreductase, EC 1.1.1.100
   14-methyl-3-oxo-hexa-decanoyl-ACP + H+ + NADPH <=> 14-methyl-3-hydroxy-hexa-decanoyl-ACP + NADP+  (cytosol)
   Genes: WAW_RS23360 or WAW_RS16920

31. 14-methyl-3-hydroxy-hexa-decanoyl-ACP hydro-lyase, EC 4.2.1.59
   14-methyl-3-hydroxy-hexa-decanoyl-ACP => 14-methyl-trans-hexa-dec-2-enoyl-ACP + H2O  (cytosol)

32. 14-methyl-trans-hexa-dec-2-enoyl-ACPNAD+ oxidoreductase (A-specific), EC 1.3.1.9
   14-methyl-trans-hexa-dec-2-enoyl-ACP + H+ + NADH => 14-methyl-hexa-decanoyl-ACP + NAD+  (cytosol)
   Genes: WAW_RS14480

33. 11-methyl-dodecanoyl-ACPmalonyl-[acyl-carrier-protein] C-acyltransferase (decarboxylating), EC 2.3.1.41
   11-methyl-dodecanoyl-ACP + H+ + Malonyl-[acyl-carrier protein] => 13-methyl-3-oxo-tetra-decanoyl-ACP + acyl carrier protein + CO2  (cytosol)
   Genes: WAW_RS16930 and WAW_RS16910

34. 13-methyl-3-oxo-tetra-decanoyl-ACPNADP+ oxidoreductase, EC 1.1.1.100
   13-methyl-3-oxo-tetra-decanoyl-ACP + H+ + NADPH <=> 13-methyl-3-hydroxy-tetra-decanoyl-ACP + NADP+  (cytosol)
   Genes: WAW_RS16920 or WAW_RS23360

35. 13-methyl-3-hydroxy-tetra-decanoyl-ACP hydro-lyase, EC 4.2.1.59
   13-methyl-3-hydroxy-tetra-decanoyl-ACP => 13-methyl-trans-tetra-dec-2-enoyl-ACP + H2O  (cytosol)

36. 13-methyl-trans-tetra-dec-2-enoyl-ACPNAD+ oxidoreductase (A-specific), EC 1.3.1.9
   13-methyl-trans-tetra-dec-2-enoyl-ACP + H+ + NADH => 13-methyl-tetra-decanoyl-ACP + NAD+  (cytosol)
   Genes: WAW_RS14480

37. 13-methyl-tetra-decanoyl-ACPmalonyl-[acyl-carrier-protein] C-acyltransferase (decarboxylating), EC 2.3.1.41
   13-methyl-tetra-decanoyl-ACP + H+ + Malonyl-[acyl-carrier protein] => 15-methyl-3-oxo-hexa-decanoyl-ACP + acyl carrier protein + CO2  (cytosol)
   Genes: WAW_RS16930 and WAW_RS16910

38. 15-methyl-3-oxo-hexa-decanoyl-ACPNADP+ oxidoreductase, EC 1.1.1.100
   15-methyl-3-oxo-hexa-decanoyl-ACP + H+ + NADPH <=> 15-methyl-3-hydroxy-hexa-decanoyl-ACP + NADP+  (cytosol)
   Genes: WAW_RS16920 or WAW_RS23360

39. 15-methyl-3-hydroxy-hexa-decanoyl-ACP hydro-lyase, EC 4.2.1.59
   15-methyl-3-hydroxy-hexa-decanoyl-ACP => 15-methyl-trans-hexa-dec-2-enoyl-ACP + H2O  (cytosol)

40. 15-methyl-trans-hexa-dec-2-enoyl-ACPNAD+ oxidoreductase (A-specific), EC 1.3.1.9
   15-methyl-trans-hexa-dec-2-enoyl-ACP + H+ + NADH => 15-methyl-hexa-decanoyl-ACP + NAD+  (cytosol)
   Genes: WAW_RS14480

41. 12-methyl-tridecanoyl-ACPmalonyl-[acyl-carrier-protein] C-acyltransferase (decarboxylating), EC 2.3.1.41
   12-methyl-tridecanoyl-ACP + H+ + Malonyl-[acyl-carrier protein] => 14-methyl-3-oxo-pentadecanoyl-ACP + acyl carrier protein + CO2  (cytosol)
   Genes: WAW_RS16930 and WAW_RS16910

42. 14-methyl-3-oxo-pentadecanoyl-ACPNADP+ oxidoreductase, EC 1.1.1.100
   14-methyl-3-oxo-pentadecanoyl-ACP + H+ + NADPH <=> 14-methyl-3-hydroxy-pentadecanoyl-ACP + NADP+  (cytosol)
   Genes: WAW_RS16920 or WAW_RS23360

43. 2-methylpropionyl-ACPmalonyl-[acyl-carrier-protein] C-acyltransferase (decarboxylating), EC 2.3.1.41
   2-methylpropionyl-ACP,isobutyryl-ACP + H+ + Malonyl-[acyl-carrier protein] => 4-methyl-3-oxo-pentanoyl-ACP + acyl carrier protein + CO2  (cytosol)
   Genes: WAW_RS16930 and WAW_RS16910

44. 4-methyl-3-oxo-pentanoyl-ACPNADP+ oxidoreductase, EC 1.1.1.100
   4-methyl-3-oxo-pentanoyl-ACP + H+ + NADPH <=> 4-methyl-3-hydroxy-pentanoyl-ACP + NADP+  (cytosol)
   Genes: WAW_RS16920 or WAW_RS23360

45. 3-methylbutanoyl-ACPmalonyl-[acyl-carrier-protein] C-acyltransferase (decarboxylating), EC 2.3.1.41
   3-methylbutanoyl-ACP,isovaleryl-ACP + H+ + Malonyl-[acyl-carrier protein] => 5-methyl-3-oxo-hexanoyl-ACP + acyl carrier protein + CO2  (cytosol)
   Genes: WAW_RS16930 and WAW_RS16910

46. 5-methyl-3-oxo-hexanoyl-ACPNADP+ oxidoreductase, EC 1.1.1.100
   5-methyl-3-oxo-hexanoyl-ACP + H+ + NADPH <=> 5-methyl-3-hydroxy-hexanoyl-ACP + NADP+  (cytosol)
   Genes: WAW_RS23360 or WAW_RS16920

47. 5-methyl-3-hydroxy-hexanoyl-ACP hydro-lyase, EC 4.2.1.59
   5-methyl-3-hydroxy-hexanoyl-ACP => 5-methyl-trans-hex-2-enoyl-ACP + H2O  (cytosol)

48. 5-methyl-trans-hex-2-enoyl-ACPNAD+ oxidoreductase (A-specific), EC 1.3.1.9
   5-methyl-trans-hex-2-enoyl-ACP + H+ + NADH => 5-methyl-hexanoyl-ACP + NAD+  (cytosol)
   Genes: WAW_RS14480

49. 5-methyl-hexanoyl-ACPmalonyl-[acyl-carrier-protein] C-acyltransferase (decarboxylating), EC 2.3.1.41
   5-methyl-hexanoyl-ACP + H+ + Malonyl-[acyl-carrier protein] => 7-methyl-3-oxo-octanoyl-ACP + acyl carrier protein + CO2  (cytosol)
   Genes: WAW_RS16910 and WAW_RS16930

50. 7-methyl-3-oxo-octanoyl-ACPNADP+ oxidoreductase, EC 1.1.1.100
   7-methyl-3-oxo-octanoyl-ACP + H+ + NADPH <=> 7-methyl-3-hydroxy-octanoyl-ACP + NADP+  (cytosol)
   Genes: WAW_RS16920 or WAW_RS23360

51. 7-methyl-3-hydroxy-octanoyl-ACP hydro-lyase, EC 4.2.1.59
   7-methyl-3-hydroxy-octanoyl-ACP => 7-methyl-trans-oct-2-enoyl-ACP + H2O  (cytosol)

52. 7-methyl-trans-oct-2-enoyl-ACPNAD+ oxidoreductase (A-specific), EC 1.3.1.9
   7-methyl-trans-oct-2-enoyl-ACP + H+ + NADH => 7-methyl-octanoyl-ACP + NAD+  (cytosol)
   Genes: WAW_RS14480

53. 7-methyl-octanoyl-ACPmalonyl-[acyl-carrier-protein] C-acyltransferase (decarboxylating), EC 2.3.1.41
   7-methyl-octanoyl-ACP + H+ + Malonyl-[acyl-carrier protein] => 9-methyl-3-oxo-decanoyl-ACP + acyl carrier protein + CO2  (cytosol)
   Genes: WAW_RS16910 and WAW_RS16930

54. 9-methyl-3-oxo-decanoyl-ACPNADP+ oxidoreductase, EC 1.1.1.100
   9-methyl-3-oxo-decanoyl-ACP + H+ + NADPH <=> 9-methyl-3-hydroxy-decanoyl-ACP + NADP+  (cytosol)
   Genes: WAW_RS16920 or WAW_RS23360

55. 9-methyl-3-hydroxy-decanoyl-ACP hydro-lyase, EC 4.2.1.59
   9-methyl-3-hydroxy-decanoyl-ACP => 9-methyl-trans-dec-2-enoyl-ACP + H2O  (cytosol)

56. 9-methyl-trans-dec-2-enoyl-ACPNAD+ oxidoreductase (A-specific), EC 1.3.1.9
   9-methyl-trans-dec-2-enoyl-ACP + H+ + NADH => 9-methyl-decanoyl-ACP + NAD+  (cytosol)
   Genes: WAW_RS14480

57. 9-methyl-decanoyl-ACPmalonyl-[acyl-carrier-protein] C-acyltransferase (decarboxylating), EC 2.3.1.41
   9-methyl-decanoyl-ACP + H+ + Malonyl-[acyl-carrier protein] => 11-methyl-3-oxo-dodecanoyl-ACP + acyl carrier protein + CO2  (cytosol)
   Genes: WAW_RS16930 and WAW_RS16910

58. 11-methyl-3-oxo-dodecanoyl-ACPNADP+ oxidoreductase, EC 1.1.1.100
   11-methyl-3-oxo-dodecanoyl-ACP + H+ + NADPH <=> 11-methyl-3-hydroxy-dodecanoyl-ACP + NADP+  (cytosol)
   Genes: WAW_RS23360 or WAW_RS16920

59. 11-methyl-3-hydroxy-dodecanoyl-ACP hydro-lyase, EC 4.2.1.59
   11-methyl-3-hydroxy-dodecanoyl-ACP => 11-methyl-trans-dodec-2-enoyl-ACP + H2O  (cytosol)

60. 11-methyl-trans-dodec-2-enoyl-ACPNAD+ oxidoreductase (A-specific), EC 1.3.1.9
   11-methyl-trans-dodec-2-enoyl-ACP + H+ + NADH => 11-methyl-dodecanoyl-ACP + NAD+  (cytosol)
   Genes: WAW_RS14480

61. 4-methyl-3-oxo-hexanoyl-ACPmalonyl-[acyl-carrier-protein] C-acyltransferase (decarboxylating), EC 2.3.1.41
   2-methylbutanoyl-ACP,2-methylbutyryl-ACP + H+ + Malonyl-[acyl-carrier protein] => 4-methyl-3-oxo-hexanoyl-ACP + acyl carrier protein + CO2  (cytosol)
   Genes: WAW_RS16910 and WAW_RS16930

62. 4-methyl-3-oxo-hexanoyl-ACPNADP+ oxidoreductase, EC 1.1.1.100
   4-methyl-3-oxo-hexanoyl-ACP + H+ + NADPH <=> 4-methyl-3-hydroxy-hexanoyl-ACP + NADP+  (cytosol)
   Genes: WAW_RS16920 or WAW_RS23360

63. 4-methyl-3-hydroxy-hexanoyl-ACP hydro-lyase, EC 4.2.1.59
   4-methyl-3-hydroxy-hexanoyl-ACP => 4-methyl-trans-hex-2-enoyl-ACP + H2O  (cytosol)

64. 4-methyl-trans-hex-2-enoyl-ACPNAD+ oxidoreductase (A-specific), EC 1.3.1.9
   4-methyl-trans-hex-2-enoyl-ACP + H+ + NADH => 4-methyl-hexanoyl-ACP + NAD+  (cytosol)
   Genes: WAW_RS14480

65. 4-methyl-hexanoyl-ACPmalonyl-[acyl-carrier-protein] C-acyltransferase (decarboxylating), EC 2.3.1.41
   4-methyl-hexanoyl-ACP + H+ + Malonyl-[acyl-carrier protein] => 6-methyl-3-oxo-octanoyl-ACP + acyl carrier protein + CO2  (cytosol)
   Genes: WAW_RS16910 and WAW_RS16930

66. 6-methyl-3-oxo-octanoyl-ACPNADP+ oxidoreductase, EC 1.1.1.100
   6-methyl-3-oxo-octanoyl-ACP + H+ + NADPH <=> 6-methyl-3-hydroxy-octanoyl-ACP + NADP+  (cytosol)
   Genes: WAW_RS23360 or WAW_RS16920

67. 6-methyl-3-hydroxy-octanoyl-ACP hydro-lyase, EC 4.2.1.59
   6-methyl-3-hydroxy-octanoyl-ACP => 6-methyl-trans-oct-2-enoyl-ACP + H2O  (cytosol)

68. 6-methyl-trans-oct-2-enoyl-ACPNAD+ oxidoreductase (A-specific), EC 1.3.1.9
   6-methyl-trans-oct-2-enoyl-ACP + H+ + NADH => 6-methyl-octanoyl-ACP + NAD+  (cytosol)
   Genes: WAW_RS14480

69. 6-methyl-octanoyl-ACPmalonyl-[acyl-carrier-protein] C-acyltransferase (decarboxylating), EC 2.3.1.41
   6-methyl-octanoyl-ACP + H+ + Malonyl-[acyl-carrier protein] => 8-methyl-3-oxo-decanoyl-ACP + acyl carrier protein + CO2  (cytosol)
   Genes: WAW_RS16910 and WAW_RS16930

70. 8-methyl-3-oxo-decanoyl-ACPNADP+ oxidoreductase, EC 1.1.1.100
   8-methyl-3-oxo-decanoyl-ACP + H+ + NADPH <=> 8-methyl-3-hydroxy-decanoyl-ACP + NADP+  (cytosol)
   Genes: WAW_RS16920 or WAW_RS23360

71. 8-methyl-3-hydroxy-decanoyl-ACP hydro-lyase, EC 4.2.1.59
   8-methyl-3-hydroxy-decanoyl-ACP => 8-methyl-trans-dec-2-enoyl-ACP + H2O  (cytosol)

72. 8-methyl-trans-dec-2-enoyl-ACPNAD+ oxidoreductase (A-specific), EC 1.3.1.9
   8-methyl-trans-dec-2-enoyl-ACP + H+ + NADH => 8-methyl-decanoyl-ACP + NAD+  (cytosol)
   Genes: WAW_RS14480

73. 8-methyl-decanoyl-ACPmalonyl-[acyl-carrier-protein] C-acyltransferase (decarboxylating), EC 2.3.1.41
   8-methyl-decanoyl-ACP + H+ + Malonyl-[acyl-carrier protein] => 10-methyl-3-oxo-dodecanoyl-ACP + acyl carrier protein + CO2  (cytosol)
   Genes: WAW_RS16930 and WAW_RS16910

74. 10-methyl-3-oxo-dodecanoyl-ACPNADP+ oxidoreductase, EC 1.1.1.100
   10-methyl-3-oxo-dodecanoyl-ACP + H+ + NADPH <=> 10-methyl-3-hydroxy-dodecanoyl-ACP + NADP+  (cytosol)
   Genes: WAW_RS16920 or WAW_RS23360

75. 10-methyl-3-hydroxy-dodecanoyl-ACP hydro-lyase, EC 4.2.1.59
   10-methyl-3-hydroxy-dodecanoyl-ACP => 10-methyl-trans-dodec-2-enoyl-ACP + H2O  (cytosol)

76. 10-methyl-trans-dodec-2-enoyl-ACPNAD+ oxidoreductase (A-specific), EC 1.3.1.9
   10-methyl-trans-dodec-2-enoyl-ACP + H+ + NADH => 10-methyl-dodecanoyl-ACP + NAD+  (cytosol)
   Genes: WAW_RS14480

77. 4-methyl-pentanoyl-ACPmalonyl-[acyl-carrier-protein] C-acyltransferase (decarboxylating), EC 2.3.1.41
   4-methyl-pentanoyl-ACP + H+ + Malonyl-[acyl-carrier protein] => 6-methyl-3-oxo-heptanoyl-ACP + acyl carrier protein + CO2  (cytosol)
   Genes: WAW_RS16930 and WAW_RS16910

78. 6-methyl-3-oxo-heptanoyl-ACPNADP+ oxidoreductase, EC 1.1.1.100
   6-methyl-3-oxo-heptanoyl-ACP + H+ + NADPH <=> 6-methyl-3-hydroxy-heptanoyl-ACP + NADP+  (cytosol)
   Genes: WAW_RS23360 or WAW_RS16920

79. 3-oxoacyl-[acyl-carrier-protein] synthase (n-C6:0), EC 2.3.1.41
   Butyryl-ACP (n-C4:0ACP) + H+ + Malonyl-[acyl-carrier protein] => 3-Oxohexanoyl-[acyl-carrier protein] + acyl carrier protein + CO2  (cytosol)
   Genes: (WAW_RS16910 and WAW_RS16930) or WAW_RS09350

80. 3-oxoacyl-[acyl-carrier-protein] reductase (n-C6:0), EC 1.1.1.100
   3-Oxohexanoyl-[acyl-carrier protein] + H+ + NADPH <=> (R)-3-Hydroxyhexanoyl-[acyl-carrier protein] + NADP+  (cytosol)
   Genes: WAW_RS16920 or WAW_RS23360

81. 3-hydroxyacyl-[acyl-carrier-protein] dehydratase (n-C6:0), EC 4.2.1.59
   (R)-3-Hydroxyhexanoyl-[acyl-carrier protein] => H2O + trans-Hex-2-enoyl-[acyl-carrier protein]  (cytosol)

82. enoyl-[acyl-carrier-protein] reductase (NADH) (n-C6:0), EC 1.3.1.9
   H+ + NADH + trans-Hex-2-enoyl-[acyl-carrier protein] => Hexanoyl-ACP (n-C6:0ACP) + NAD+  (cytosol)
   Genes: WAW_RS14480

83. 3-oxoacyl-[acyl-carrier-protein] synthase (n-C8:0), EC 2.3.1.41
   H+ + Hexanoyl-ACP (n-C6:0ACP) + Malonyl-[acyl-carrier protein] => 3-Oxooctanoyl-[acyl-carrier protein] + acyl carrier protein + CO2  (cytosol)
   Genes: (WAW_RS16930 and WAW_RS16910) or WAW_RS09350

84. 3-oxoacyl-[acyl-carrier-protein] reductase (n-C8:0), EC 1.1.1.100
   3-Oxooctanoyl-[acyl-carrier protein] + H+ + NADPH <=> (R)-3-Hydroxyoctanoyl-[acyl-carrier protein] + NADP+  (cytosol)
   Genes: WAW_RS23360 or WAW_RS16920

85. 3-hydroxyacyl-[acyl-carrier-protein] dehydratase (n-C8:0), EC 4.2.1.59
   (R)-3-Hydroxyoctanoyl-[acyl-carrier protein] => H2O + trans-Oct-2-enoyl-[acyl-carrier protein]  (cytosol)

86. enoyl-[acyl-carrier-protein] reductase (NADH) (n-C8:0), EC 1.3.1.9
   H+ + NADH + trans-Oct-2-enoyl-[acyl-carrier protein] => NAD+ + Octanoyl-ACP (n-C8:0ACP)  (cytosol)
   Genes: WAW_RS14480

87. 6-methyl-heptanoyl-ACPmalonyl-[acyl-carrier-protein] C-acyltransferase (decarboxylating), EC 2.3.1.41
   6-methyl-heptanoyl-ACP + H+ + Malonyl-[acyl-carrier protein] => 8-methyl-3-oxo-nonanoyl-ACP + acyl carrier protein + CO2  (cytosol)
   Genes: WAW_RS16910 and WAW_RS16930

88. 8-methyl-3-oxo-nonanoyl-ACPNADP+ oxidoreductase, EC 1.1.1.100
   8-methyl-3-oxo-nonanoyl-ACP + H+ + NADPH <=> 8-methyl-3-hydroxy-nonanoyl-ACP + NADP+  (cytosol)
   Genes: WAW_RS23360 or WAW_RS16920

89. 8-methyl-nonanoyl-ACPmalonyl-[acyl-carrier-protein] C-acyltransferase (decarboxylating), EC 2.3.1.41
   8-methyl-nonanoyl-ACP + H+ + Malonyl-[acyl-carrier protein] => 10-methyl-3-oxo-undecanoyl-ACP + acyl carrier protein + CO2  (cytosol)
   Genes: WAW_RS16910 and WAW_RS16930

90. 10-methyl-3-oxo-undecanoyl-ACPNADP+ oxidoreductase, EC 1.1.1.100
   10-methyl-3-oxo-undecanoyl-ACP + H+ + NADPH <=> 10-methyl-3-hydroxy-undecanoyl-ACP + NADP+  (cytosol)
   Genes: WAW_RS23360 or WAW_RS16920

91. beta-ketoacyl-ACP synthase, EC 2.3.1.41
   Acetyl-ACP + H+ + Malonyl-[acyl-carrier protein] => acyl carrier protein + Acetoacetyl-ACP + CO2  (cytosol)
   Genes: (WAW_RS16930 and WAW_RS16910) or WAW_RS09350

92. 3-oxoacyl-[acyl-carrier-protein] reductase (n-C4:0), EC 1.1.1.100
   Acetoacetyl-ACP + H+ + NADPH <=> (3R)-3-Hydroxyacyl-[acyl-carrier protein] + NADP+  (cytosol)
   Genes: WAW_RS16920 or WAW_RS23360

93. 3-hydroxyacyl-[acyl-carrier-protein] dehydratase (n-C4:0), EC 4.2.1.59
   (3R)-3-Hydroxyacyl-[acyl-carrier protein] => But-2-enoyl-[acyl-carrier protein] + H2O  (cytosol)

94. enoyl-[acyl-carrier-protein] reductase (NADH) (n-C4:0), EC 1.3.1.9
   But-2-enoyl-[acyl-carrier protein] + H+ + NADH => Butyryl-ACP (n-C4:0ACP) + NAD+  (cytosol)
   Genes: WAW_RS14480

95. 12-methyl-trans-tridec-2-enoyl-ACPNAD+ oxidoreductase (A-specific), EC 1.3.1.9
   12-methyl-trans-tridec-2-enoyl-ACP + H+ + NADH => 12-methyl-tridecanoyl-ACP + NAD+  (cytosol)
   Genes: WAW_RS14480

96. 14-methyl-trans-pentadec-2-enoyl-ACPNAD+ oxidoreductase (A-specific), EC 1.3.1.9
   14-methyl-trans-pentadec-2-enoyl-ACP + H+ + NADH => 14-methyl-pentadecanoyl-ACP + NAD+  (cytosol)
   Genes: WAW_RS14480

97. 4-methyl-trans-pent-2-enoyl-ACPNAD+ oxidoreductase (A-specific), EC 1.3.1.9
   4-methyl-trans-pent-2-enoyl-ACP + H+ + NADH => 4-methyl-pentanoyl-ACP + NAD+  (cytosol)
   Genes: WAW_RS14480

98. 6-methyl-trans-hept-2-enoyl-ACPNAD+ oxidoreductase (A-specific), EC 1.3.1.9
   6-methyl-trans-hept-2-enoyl-ACP + H+ + NADH => 6-methyl-heptanoyl-ACP + NAD+  (cytosol)
   Genes: WAW_RS14480

99. 8-methyl-trans-non-2-enoyl-ACPNAD+ oxidoreductase (A-specific), EC 1.3.1.9
   8-methyl-trans-non-2-enoyl-ACP + H+ + NADH => 8-methyl-nonanoyl-ACP + NAD+  (cytosol)
   Genes: WAW_RS14480

100. 3-hydroxyacyl-CoA dehydratase (3-hydroxyisobutyryl-CoA), EC 4.2.1.17
   2-Methylprop-2-enoyl-CoA + H2O => (S)-3-Hydroxyisobutyryl-CoA  (cytosol)
   Genes: WAW_RS09270 or WP_001059070.1 or WAW_RS00890

101. 3-hydroxyacyl-CoA ((R)-3-hydroxybutanoyl-CoA), EC 4.2.1.55
   (R)-3-hydroxybutanoyl-CoA(4-) <=> crotonoyl-CoA(4-) + H2O  (cytosol)
   Genes: WAW_RS23370 or WAW_RS24585

102. 3-hydroxyacyl-CoA dehydratase (3-hydroxybutanoyl-CoA), EC 4.2.1.17
   (S)-3-hydroxybutanoyl-CoA(4-) <=> crotonoyl-CoA(4-) + H2O  (cytosol)
   Genes: WAW_RS09270 or WAW_RS00890 or WP_001059070.1

103. 2-Methylprop-2-enoyl-CoA (2-Methylbut-2-enoyl-CoA), EC 4.2.1.17
   2-methylcrotonoyl-CoA(4-) + H2O <=> (2S,3S)-3-hydroxy-2-methylbutanoyl-CoA(4-)  (cytosol)
   Genes: WAW_RS00890 or WP_001059070.1 or WAW_RS09270

104. 3-hydroxyacyl-CoA dehydrogenase (2-Methylacetoacetyl-CoA), EC 1.1.1.35
   (2S,3S)-3-hydroxy-2-methylbutanoyl-CoA(4-) + NAD+ <=> 2-methylacetoacetyl-CoA(4-) + H+ + NADH  (cytosol)
   Genes: (unknown gene and (WAW_RS09270 or WAW_RS00890)) or (WAW_RS00890 or WAW_RS09270)

105. Fatty-Acid- Coenzyme A Ligase (Tetradecanoate), EC 6.2.1.3
   ATP + CoA + tetradecanoate (n-C14:0) => AMP + Diphosphate + Tetradecanoyl-CoA (n-C14:0CoA)  (cytosol)
   Genes: WAW_RS12490 or WP_001295492.1

106. C160 Fatty Acid Activation, EC 6.2.1.3
   ATP + CoA + Hexadecanoate (n-C16:0) => AMP + Palmitoyl-CoA (n-C16:0CoA) + Diphosphate  (cytosol)
   Genes: WP_001295492.1 or WAW_RS12490

107. Fatty-Acid- Coenzyme A Ligase (Hexadecenoate)
   ATP + CoA + Hexadecenoate (n-C16:1) <=> AMP + Hexadecenoyl-CoA (n-C16:1CoA) + Diphosphate  (cytosol)
   Genes: WP_001295492.1 or WAW_RS12490

108. C180 Fatty Acid Activation, EC 6.2.1.3
   ATP + CoA + octadecanoate (n-C18:0) => AMP + Diphosphate + Stearoyl-CoA (n-C18:0CoA)  (cytosol)
   Genes: WAW_RS12490 or WP_001295492.1

109. C181 Fatty Acid Activation, EC 6.2.1.3
   ATP + CoA + octadecenoate (n-C18:1) => AMP + Octadecenoyl-CoA (n-C18:1CoA) + Diphosphate  (cytosol)
   Genes: WAW_RS12490 or WP_001295492.1

110. fatty-acid--CoA ligase (ANTEISO15), EC 6.2.1.3
   ATP + CoA + Fatty acid (Anteiso-C15:0) <=> fa4coa,Anteiso-C15:0 CoA Anteisopentadecanoyl-CoA + AMP + Diphosphate  (cytosol)
   Genes: WAW_RS12490 or WP_001295492.1

111. fatty-acid--CoA ligase (ANTEISO17), EC 6.2.1.3
   ATP + CoA + Fatty acid (Anteiso-C17:0) <=> fa12coa,Anteiso-C17:0 CoA Anteisoheptadecanoyl-CoA + AMP + Diphosphate  (cytosol)
   Genes: WP_001295492.1 or WAW_RS12490

112. fatty-acid--CoA ligase (ISO14), EC 6.2.1.3
   ATP + CoA + Fatty acid (Iso-C14:0) <=> AMP + fa1coa,Iso-C14:0 CoA Isotetradecanoyl-CoA + Diphosphate  (cytosol)
   Genes: WAW_RS12490 or WP_001295492.1

113. fatty-acid--CoA ligase (ISO15), EC 6.2.1.3
   ATP + CoA + Fatty acid (Iso-C15:0) <=> AMP + fa3coa,Iso-C15:0 CoA Isopentadecanoyl-CoA + Diphosphate  (cytosol)
   Genes: WAW_RS12490 or WP_001295492.1

114. fatty-acid--CoA ligase (ISO16), EC 6.2.1.3
   ATP + CoA + Fatty acid (iso-C16:0) <=> AMP + fa6coa,Iso-C16:0 CoA Isohexadecanoyl-CoA + Diphosphate  (cytosol)
   Genes: WP_001295492.1 or WAW_RS12490

115. fatty-acid--CoA ligase (ISO17), EC 6.2.1.3
   ATP + CoA + Fatty acid (Iso-C17:0) <=> AMP + fa11coa, Iso-C17:0 CoA Isoheptadecanoyl-CoA + Diphosphate  (cytosol)
   Genes: WP_001295492.1 or WAW_RS12490

116. 3-hydroxyacyl-CoA dehydrogenase (acetoacetyl-CoA), EC 1.1.1.35
   Acetoacetyl-CoA + H+ + NADH <=> (S)-3-hydroxybutanoyl-CoA(4-) + NAD+  (cytosol)
   Genes: (unknown gene and (WAW_RS00890 or WAW_RS09270)) or (WAW_RS00890 or WAW_RS09270)

117. 3-hydroxyacyl-CoA dehydrogenase (3-oxohexanoyl-CoA), EC 1.1.1.35
   3-Oxohexanoyl-CoA + H+ + NADH <=> (S)-3-Hydroxyhexanoyl-CoA + NAD+  (cytosol)
   Genes: ((WAW_RS09270 or WAW_RS00890) and unknown gene) or (WAW_RS00890 or WAW_RS09270)

118. 3-hydroxyacyl-CoA dehydrogenase (3-oxooctanoyl-CoA), EC 1.1.1.35
   3-Oxooctanoyl-CoA + H+ + NADH <=> (S)-3-Hydroxyoctanoyl-CoA + NAD+  (cytosol)
   Genes: (unknown gene and (WAW_RS00890 or WAW_RS09270)) or (WAW_RS09270 or WAW_RS00890)

119. 3-hydroxyacyl-CoA dehydratase (3-hydroxyoctanoyl-CoA), EC 4.2.1.17
   (S)-3-Hydroxyoctanoyl-CoA <=> H2O + trans-Oct-2-enoyl-CoA  (cytosol)
   Genes: WP_001059070.1 or WAW_RS00890 or WAW_RS09270

120. 3-hydroxyacyl-CoA dehydrogenase (3-oxodecanoyl-CoA), EC 1.1.1.35
   3-Oxodecanoyl-CoA + H+ + NADH <=> (S)-3-Hydroxydecanoyl-CoA + NAD+  (cytosol)
   Genes: (unknown gene and (WAW_RS09270 or WAW_RS00890)) or (WAW_RS00890 or WAW_RS09270)

121. 3-hydroxyacyl-CoA dehydratase (3-hydroxydecanoyl-CoA), EC 4.2.1.17
   (S)-3-Hydroxydecanoyl-CoA <=> trans-Dec-2-enoyl-CoA + H2O  (cytosol)
   Genes: WAW_RS00890 or WP_001059070.1 or WAW_RS09270

122. 3-hydroxyacyl-CoA dehydrogenase (3-oxododecanoyl-CoA), EC 1.1.1.35
   3-Oxododecanoyl-CoA + H+ + NADH <=> (S)-3-Hydroxydodecanoyl-CoA + NAD+  (cytosol)
   Genes: ((WAW_RS09270 or WAW_RS00890) and unknown gene) or (WAW_RS09270 or WAW_RS00890)

123. 3-hydroxyacyl-CoA dehydratase (3-hydroxydodecanoyl-CoA), EC 4.2.1.17
   (S)-3-Hydroxydodecanoyl-CoA <=> trans-Dodec-2-enoyl-CoA + H2O  (cytosol)
   Genes: WAW_RS09270 or WAW_RS00890 or WP_001059070.1

124. 3-hydroxyacyl-CoA dehydrogenase (3-oxotetradecanoyl-CoA), EC 1.1.1.35
   3-Oxotetradecanoyl-CoA + H+ + NADH <=> (S)-3-Hydroxytetradecanoyl-CoA + NAD+  (cytosol)
   Genes: (unknown gene and (WAW_RS00890 or WAW_RS09270)) or (WAW_RS00890 or WAW_RS09270)

125. 3-hydroxyacyl-CoA dehydratase (3-hydroxytetradecanoyl-CoA), EC 4.2.1.17
   (S)-3-Hydroxytetradecanoyl-CoA <=> H2O + trans-Tetradec-2-enoyl-CoA  (cytosol)
   Genes: WAW_RS00890 or WP_001059070.1 or WAW_RS09270

126. 3-hydroxyacyl-CoA dehydrogenase (3-oxohexadecanoyl-CoA), EC 1.1.1.35
   3-oxopalmitoyl-CoA(4-) + H+ + NADH <=> (S)-3-Hydroxyhexadecanoyl-CoA + NAD+  (cytosol)
   Genes: ((WAW_RS09270 or WAW_RS00890) and unknown gene) or (WAW_RS00890 or WAW_RS09270)

127. 3-hydroxyacyl-CoA dehydratase (3-hydroxyhexadecanoyl-CoA), EC 4.2.1.17
   (S)-3-Hydroxyhexadecanoyl-CoA <=> H2O + trans-Hexadec-2-enoyl-CoA  (cytosol)
   Genes: WAW_RS09270 or WP_001059070.1 or WAW_RS00890

128. 3-hydroxyadipyl-CoA dehydrogenase (NADH), EC 1.1.1.35
   (3S)-3-Hydroxyadipyl-CoA + NAD+ => H+ + NADH + 3-Oxoadipyl-CoA  (cytosol)
   Genes: (unknown gene and (WAW_RS09270 or WAW_RS00890)) or (WAW_RS00890 or WAW_RS09270)

129. Palmitoyl Coenzyme A Hydrolase
   docosanoylcoa + H2O <=> CoA + Behenic acid + H+  (cytosol)
   Genes: WAW_RS10170 or WP_000425455.1 or WAW_RS20435

130. Palmitoyl Coenzyme A Hydrolase, EC 3.1.2.2
   H2O + tetracosanoyl-CoA (n-C24:0CoA) <=> CoA + H+ + lignocerate  (cytosol)
   Genes: WAW_RS20435 or WP_000425455.1 or WAW_RS10170

131. RE3237
   H2O + nervonyl coenzyme A <=> CoA + H+ + nervonate  (cytosol)
   Genes: WAW_RS10170 or WP_000425455.1 or WAW_RS20435

132. RE3238
   11-cis-eicosenoyl-CoA + H2O <=> Eicosenoic acid + CoA + H+  (cytosol)
   Genes: WAW_RS20435 or WAW_RS10170 or WP_000425455.1

133. RE3239
   cis-13-docosenoyl-CoA + H2O <=> CoA + docosenoic acid (C22:1) + H+  (cytosol)
   Genes: WAW_RS20435 or WP_000425455.1 or WAW_RS10170